AGORA2 Escherichia coli 2853500: genome-scale metabolic model of Escherichia coli 2853500 (version 2.01)
AGORA2 reconstructs the metabolism of human-associated microbes: drafts from KBase/ModelSEED refined with the DEMETER pipeline (Heinken et al. 2023, PMID 36658342).

The model has 3641 reactions, 3161 metabolites and 1394 genes. Metabolites by compartment: cytosol 2033, extracellular space 564, periplasm 564.

Subsystems (reactions, genes):
- Transport, periplasmatic: 1160, 0
- Exchange/demand reaction: 585, 116
- Glycerophospholipid metabolism: 206, 72
- Drug metabolism: 185, 4
- Fatty acid synthesis: 133, 15
- Nucleotide interconversion: 85, 71
- Arginine and proline metabolism: 44, 66
- Reactions with no subsystem: 41, 19
- Cell wall biosynthesis: 39, 37
- Glycolysis/gluconeogenesis: 38, 66
- Phenylalanine metabolism: 35, 40
- Xenobiotics metabolism: 35, 39
- Pyruvate metabolism: 34, 68
- Valine, leucine, and isoleucine metabolism: 33, 41
- Pentose phosphate pathway: 31, 38
- Fatty acid oxidation: 31, 22
- Lipopolysaccharide biosynthesis: 31, 30
- Methionine and cysteine metabolism: 30, 38
- Pentose and glucuronate interconversions: 29, 48
- Folate metabolism: 29, 38
- Ubiquinone and other terpenoid-quinone biosynthesis: 28, 17
- Fructose and mannose metabolism: 28, 49
- Citric acid cycle: 26, 41
- Starch and sucrose metabolism: 25, 31
- Flavonoid, isoflavonoid, and polyphenol metabolism: 25, 23
- Glycine, serine, alanine, and threonine metabolism: 23, 40
- Pyrimidine synthesis: 23, 21
- Glyoxylate and dicarboxylate metabolism: 22, 44
- NAD metabolism: 22, 28
- Lysine metabolism: 21, 23
- Vitamin B12 metabolism: 21, 13
- Terpenoid backbone biosynthesis: 20, 16
- Propanoate metabolism: 19, 36
- Tyrosine metabolism: 19, 30
- Biotin metabolism: 19, 12
- Tryptophan metabolism: 18, 26
- Aminosugar metabolism: 18, 31
- Peptide metabolism: 18, 9
- Purine catabolism: 17, 23
- Pyrimidine catabolism: 16, 19
- Histidine metabolism: 16, 18
- Vitamin B6 metabolism: 15, 19
- Miscellaneous: 15, 28
- Thiamine metabolism: 15, 23
- Vitamin B2 metabolism: 15, 19
- Galactose metabolism: 15, 20
- CoA synthesis: 13, 11
- Glutamate metabolism: 13, 23
- Purine synthesis: 13, 13
- Sphingolipid metabolism: 13, 8
- Glutathione metabolism: 12, 23
- Sulfur metabolism: 12, 20
- Alanine and aspartate metabolism: 12, 18
- Butanoate metabolism: 11, 9
- Urea cycle: 9, 19
- Heme synthesis: 9, 10
- Inositol phosphate metabolism: 9, 8
- Ascorbate and aldarate metabolism: 8, 12
- Beta-alanine metabolism: 8, 20
- N-glycan degradation: 8, 7
- Nitrogen metabolism: 7, 6
- Aminobenzoate degradation: 6, 6
- Bile acid metabolism: 6, 2
- Plant polysaccharide degradation: 6, 6
- Nucleotide sugar metabolism: 6, 16
- Others: 6, 8
- Vitamin A metabolism: 6, 11
- Methane metabolism: 5, 8
- O-glycan degradation: 5, 2
- Unassigned: 5, 8
- Nucleotide salvage pathway: 4, 6
- Phenylpropanoid biosynthesis: 4, 2
- Cholesterol metabolism: 4, 3
- Squalene and cholesterol synthesis: 4, 7
- Geraniol degradation: 4, 9
- Fluorobenzoate degradation: 3, 1
- Benzoate degradation: 3, 2
- Tetrahydrobiopterin metabolism: 3, 2
- Fatty acid biosynthesis: 3, 2
- ROS detoxification: 3, 9
- Zeatin biosynthesis: 2, 2
- Toluene degradation: 2, 3
- Atrazine degradation: 2, 2
- Oxidative phosphorylation: 2, 4
- Steroid metabolism: 2, 4
- Biosynthesis of siderophore group nonribosomal peptides: 2, 3
- Primary amine metabolism: 2, 2
- Diterpenoid biosynthesis: 2, 1
- tRNA Charging: 2, 3
- Bile acid synthesis: 2, 8
- Taurine and hypotaurine metabolism: 2, 6
- Histone phosphorylation: 2, 5
- Limonene and pinene degradation: 2, 3
- Naphthalene degradation: 2, 2
- CoA catabolism: 2, 3
- Selenoamino acid metabolism: 2, 4
- Carbon fixation pathways in prokaryotes: 1, 4
- Glycine, serine and threonine metabolism: 1, 1
- Transport, extracellular: 1, 0
- C5-branched dibasic acid metabolism: 1, 1
- Nicotine degradation: 1, 1
- Heparan sulfate degradation: 1, 1
- Glycosphingolipid metabolism: 1, 1
- Arachidonic acid metabolism: 1, 2
- D-Arginine and D-ornithine metabolism: 1, 2
- Cyanoamino acid metabolism: 1, 4
- Lipoate metabolism: 1, 2
- Carbon fixation in photosynthetic organisms: 1, 1
- Isoquinoline alkaloid biosynthesis: 1, 1